Vitamins and Cofactor Biosynthesis in an organism or community that the file does not name
Subsystem of iAalg (maureencarey/paradigm), a genome-scale metabolic model of an organism or community that the file does not name. It holds 4 reactions and 7 genes.
The model file names no subsystems; reactions are grouped by the subsystem or pathway that their identifiers have in BiGG, VMH, KEGG or MetaCyc, so a group may be only a fragment of its pathway.

- 2 S-Adenosyl-L-methionine + Cobalt-dihydro-precorrin 6 → 2 S-Adenosyl-L-homocysteine + CO2 + Cobalt-precorrin 8 + H+ in the cytoplasm. Precorrin-6Y C5,15-methyltransferase (decarboxylating) (EC 2.1.1.132), no gene assigned.
- CoA + H2O → 2 H+ + Pantetheine 4'-phosphate + Adenosine 3',5'-bisphosphate in the cytoplasm. Acyl Carrier Protein Synthase (EC 3.6.1.-), encoded by H312_00328 or H312_00814 or H312_01143 or H312_01212 or H312_02214 or H312_03428 or H312_03537.
- 4-Amino-5-hydroxymethyl-2-methylpyrimidine + GTP → 4-Amino-2-methyl-5-phosphomethylpyrimidine + GDP + H+ in the cytoplasm. Hydroxymethylpyrimidine kinase (GTP), no gene assigned.
- 4-Amino-5-hydroxymethyl-2-methylpyrimidine + CTP → 4-Amino-2-methyl-5-phosphomethylpyrimidine + CDP + H+ in the cytoplasm. Hydroxymethylpyrimidine kinase (CTP), no gene assigned.

Genes: H312_00328, H312_00814, H312_01143, H312_01212, H312_02214, H312_03428, H312_03537